One subsystem of AGORA2 Enterococcus faecium UAA951, a genome-scale metabolic model of Enterococcus faecium UAA951, version 2.01: 158 reactions and 174 genes.

- 1,2-Diacyl-sn-glycerol (dioctadecanoyl, n-C18:0) [extracellular space] → 1,2-Diacyl-sn-glycerol (dioctadecanoyl, n-C18:0) [cytosol]. 1,2 diacylglycerol transport (extracellular to cytoplasm, n-C18:0), no gene assigned.
- 1,5-Diaminopentane [cytosol] → 1,5-Diaminopentane [extracellular space]. 1,5-Diaminopentane (cadaverine) export, no gene assigned.
- 2-Oxobutanoate [extracellular space] + proton [extracellular space] ⇌ 2-Oxobutanoate [cytosol] + proton [cytosol]. 2-Oxobutanoate transport via proton symport, reversible, no gene assigned.
- Acetaldehyde [extracellular space] ⇌ Acetaldehyde [cytosol]. Acetaldehyde Reversible Transport, no gene assigned.
- N-acetyl-D-glucosamine [extracellular space] + proton [extracellular space] → N-acetyl-D-glucosamine [cytosol] + proton [cytosol]. N-acetylglucosamine transport via proton symport irreversible, no gene assigned.
- N-acetyl-D-glucosamine [extracellular space] + Phosphoenolpyruvate [cytosol] → N-acetyl-D-glucosamine 6-phosphate(2-) [cytosol] + Pyruvate [cytosol]. N-Acetyl-D-glucosamine transport via PEP:Pyr PTS (EC 2.7.1.69), encoded by U9I_RS12255 and (U9I_RS06255 or U9I_RS05715) and (U9I_RS05715 or U9I_RS06255) and unknown gene.
- (R)-Acetoin [extracellular space] ⇌ (R)-Acetoin [cytosol]. R acetoin diffusion, no gene assigned.
- Acetate [extracellular space] ⇌ Acetate [cytosol]. acetate transporter, no gene assigned.
- Adenosine [extracellular space] + proton [extracellular space] ⇌ Adenosine [cytosol] + proton [cytosol]. Adenosine Transport Cnt3, no gene assigned.
- Adenosylcobalamin [extracellular space] + ATP [cytosol] + Water [cytosol] → Adenosylcobalamin [cytosol] + ADP [cytosol] + proton [cytosol] + hydrogenphosphate [cytosol]. Adenosylcobalamin transport via ABC system, encoded by 1158543.3.1383_58.peg.
- L-alanyl-L-aspartate [extracellular space] + ATP [cytosol] + Water [cytosol] → ADP [cytosol] + L-alanyl-L-aspartate [cytosol] + proton [cytosol] + hydrogenphosphate [cytosol]. L-alanyl-L-aspartate transport via ABC system, encoded by (U9I_RS04565 or U9I_RS15695) or (U9I_RS04555 or U9I_RS15685) or (U9I_RS15690 or U9I_RS04570) or (U9I_RS04550 or U9I_RS16055 or U9I_RS15670).
- L-alanyl-L-glutamine [extracellular space] + ATP [cytosol] + Water [cytosol] → ADP [cytosol] + L-alanyl-L-glutamine [cytosol] + proton [cytosol] + hydrogenphosphate [cytosol]. L-alanyl-L-glutamine transport via ABC system, encoded by (U9I_RS15695 or U9I_RS04565) or (U9I_RS15685 or U9I_RS04555) or (U9I_RS04570 or U9I_RS15690) or (U9I_RS15670 or U9I_RS16055 or U9I_RS04550).
- L-alanyl-L-glutamate [extracellular space] + ATP [cytosol] + Water [cytosol] → ADP [cytosol] + L-alanyl-L-glutamate [cytosol] + proton [cytosol] + hydrogenphosphate [cytosol]. L-alanyl-L-glutamate transport via ABC system, encoded by (U9I_RS04565 or U9I_RS15695) or (U9I_RS04555 or U9I_RS15685) or (U9I_RS15690 or U9I_RS04570) or (U9I_RS15670 or U9I_RS04550 or U9I_RS16055).
- L-alanylglycine [extracellular space] + ATP [cytosol] + Water [cytosol] → ADP [cytosol] + L-alanylglycine [cytosol] + proton [cytosol] + hydrogenphosphate [cytosol]. L-alanylglycine transport via ABC system, encoded by (U9I_RS15695 or U9I_RS04565) or (U9I_RS04555 or U9I_RS15685) or (U9I_RS04570 or U9I_RS15690) or (U9I_RS15670 or U9I_RS04550 or U9I_RS16055).
- L-alanyl-L-histidine [extracellular space] + ATP [cytosol] + Water [cytosol] → ADP [cytosol] + L-alanyl-L-histidine [cytosol] + proton [cytosol] + hydrogenphosphate [cytosol]. L-alanyl-L-histidine transport via ABC system, encoded by (U9I_RS15695 or U9I_RS04565) or (U9I_RS04555 or U9I_RS15685) or (U9I_RS15690 or U9I_RS04570) or (U9I_RS15670 or U9I_RS04550 or U9I_RS16055).
- L-alanyl-L-leucine [extracellular space] + ATP [cytosol] + Water [cytosol] → ADP [cytosol] + L-alanyl-L-leucine [cytosol] + proton [cytosol] + hydrogenphosphate [cytosol]. L-alanyl-L-leucine transport via ABC system, encoded by (U9I_RS04565 or U9I_RS15695) or (U9I_RS04555 or U9I_RS15685) or (U9I_RS15690 or U9I_RS04570) or (U9I_RS15670 or U9I_RS04550 or U9I_RS16055).
- L-alanine [extracellular space] ⇌ L-alanine [cytosol]. Transport of Alanine via Pat4, encoded by 1158543.3.576.peg or 1158543.3.2533.peg.
- L-alanyl-L-threonine [extracellular space] + ATP [cytosol] + Water [cytosol] → ADP [cytosol] + L-alanyl-L-threonine [cytosol] + proton [cytosol] + hydrogenphosphate [cytosol]. L-alanyl-L-threonine transport via ABC system, encoded by (U9I_RS15695 or U9I_RS04565) or (U9I_RS15685 or U9I_RS04555) or (U9I_RS04570 or U9I_RS15690) or (U9I_RS16055 or U9I_RS04550 or U9I_RS15670).
- Arbutin [extracellular space] + Phosphoenolpyruvate [cytosol] → Arbutin 6-phosphate [cytosol] + Pyruvate [cytosol]. arbutin transport via PEP:Pyr PTS, encoded by unknown gene and (U9I_RS13820 or U9I_RS10700) and (U9I_RS13820 or U9I_RS10700) and (U9I_RS10700 or U9I_RS13820) and U9I_RS12255.
- L-arabinose [extracellular space] + ATP [cytosol] + Water [cytosol] → ADP [cytosol] + L-arabinose [cytosol] + proton [cytosol] + hydrogenphosphate [cytosol]. L-arabinose transport via ABC system (EC 3.6.3.17), encoded by (U9I_RS16495 and U9I_RS16505 and U9I_RS16500) or U9I_RS15745 or U9I_RS07245 or U9I_RS07250 or U9I_RS07255.
- L-arabinose [extracellular space] + proton [extracellular space] ⇌ L-arabinose [cytosol] + proton [cytosol]. L-arabinose transport via proton symport, encoded by U9I_RS15380.
- L-arginine [extracellular space] + proton [extracellular space] → L-arginine [cytosol] + proton [cytosol]. L arginine transport in via proton symport, no gene assigned.
- L-arginine [extracellular space] + Ornithine [cytosol] ⇌ L-arginine [cytosol] + Ornithine [extracellular space]. Y+Lat2 Utilized Transport, encoded by 1158543.3.1064.peg or 1158543.3.2523.peg or 1158543.3.2631.peg.
- Arsenobetaine [extracellular space] + ATP [cytosol] + Water [cytosol] → ADP [cytosol] + Arsenobetaine [cytosol] + proton [cytosol] + hydrogenphosphate [cytosol]. arsenobetaine transport in via ABC system, encoded by U9I_RS15205 and U9I_RS15200 and U9I_RS15205.
- ATP [cytosol] + Biotin [extracellular space] + Water [cytosol] → ADP [cytosol] + Biotin [cytosol] + proton [cytosol] + hydrogenphosphate [cytosol]. Biotin transport via ABC system, encoded by 1158543.3.599_16.peg.
- calcium(2+) [extracellular space] + proton [cytosol] → calcium(2+) [cytosol] + proton [extracellular space]. Calcium transport via proton antiport, irreversible, no gene assigned.
- ATP [cytosol] + Cadmium [cytosol] + Water [cytosol] → ADP [cytosol] + Cadmium [extracellular space] + proton [cytosol] + hydrogenphosphate [cytosol]. cadmium transport out via ABC system (EC 3.6.3.3, 3.6.3.46), encoded by U9I_RS07400 or U9I_RS10305 or U9I_RS10335 or U9I_RS12110 or U9I_RS10300.
- Cadmium [cytosol] + proton [extracellular space] + potassium [extracellular space] ⇌ Cadmium [extracellular space] + proton [cytosol] + potassium [cytosol]. cadmium transport out via antiport, reversible, encoded by U9I_RS12360.
- potassium [extracellular space] ⇌ potassium [cytosol]. potassium transport via uniport reversible (facilitated diffusion), no gene assigned.
- proton [extracellular space] + potassium [cytosol] → proton [cytosol] + potassium [extracellular space]. potassium proton antiporter irreversible, encoded by (U9I_RS11135 or U9I_RS15525) or U9I_RS12395.
- proton [extracellular space] + potassium [extracellular space] + Zinc [cytosol] ⇌ proton [cytosol] + potassium [cytosol] + Zinc [extracellular space]. Zinc transport out via antiport, encoded by U9I_RS12360.
- ATP [cytosol] + Water [cytosol] + Zinc [extracellular space] → ADP [cytosol] + proton [cytosol] + hydrogenphosphate [cytosol] + Zinc [cytosol]. zinc transport via ABC system (EC 3.6.3.5), encoded by U9I_RS05930 and U9I_RS05920 and U9I_RS05925.
- cellobiose [extracellular space] + Phosphoenolpyruvate [cytosol] → 6-Phospho-beta-D-glucosyl-(1,4)-D-glucose [cytosol] + Pyruvate [cytosol]. cellobiose transport via PEPPyr PTS, encoded by ((U9I_RS15280 or U9I_RS16470 or U9I_RS06485 or U9I_RS06270 or U9I_RS12905) and (U9I_RS12910 or U9I_RS16460)) or (U9I_RS12915 or U9I_RS10880 or U9I_RS16450).
- ATP [cytosol] + L-cysteinylglycine [extracellular space] + Water [cytosol] → ADP [cytosol] + L-cysteinylglycine [cytosol] + proton [cytosol] + hydrogenphosphate [cytosol]. L-cysteinylglycine transport via ABC system, encoded by (U9I_RS15695 or U9I_RS04565) or (U9I_RS15685 or U9I_RS04555) or (U9I_RS04570 or U9I_RS15690) or (U9I_RS04550 or U9I_RS16055 or U9I_RS15670).
- ATP [cytosol] + Choline [extracellular space] + Water [cytosol] → ADP [cytosol] + Choline [cytosol] + proton [cytosol] + hydrogenphosphate [cytosol]. choline transport via ABC system, encoded by U9I_RS04100 and U9I_RS04105 and U9I_RS04110 and U9I_RS04115.
- Choline [extracellular space] + proton [extracellular space] ⇌ Choline [cytosol] + proton [cytosol]. choline transport via proton symport, reversible, encoded by U9I_RS05235 or U9I_RS15535.
- ATP [cytosol] + Choline sulfate [extracellular space] + Water [cytosol] → ADP [cytosol] + Choline sulfate [cytosol] + proton [cytosol] + hydrogenphosphate [cytosol]. Choline ABC transport, encoded by U9I_RS04100 and U9I_RS04105 and U9I_RS04110 and U9I_RS04115.
- Carbon dioxide [extracellular space] ⇌ Carbon dioxide [cytosol]. CO2 Transporter via Diffusion, no gene assigned.
- Co2+ [cytosol] ⇌ Co2+ [extracellular space]. cobalt transport in/out via permease (no H+), encoded by U9I_RS13035.
- ATP [cytosol] + L-Carnitine [extracellular space] + Water [cytosol] → ADP [cytosol] + L-Carnitine [cytosol] + proton [cytosol] + hydrogenphosphate [cytosol]. L-carnitine transport via ABC system, encoded by U9I_RS04100 and U9I_RS04105 and U9I_RS04110 and U9I_RS04115.
- ATP [cytosol] + crotonobetaine [extracellular space] + Water [cytosol] → ADP [cytosol] + crotonobetaine [cytosol] + proton [cytosol] + hydrogenphosphate [cytosol]. Crotono-betaine ABC transport, encoded by U9I_RS15205 and U9I_RS15200 and U9I_RS15205.
- D-alanine [extracellular space] + proton [extracellular space] ⇌ D-alanine [cytosol] + proton [cytosol]. D-Alanine Transport via Proton Symport, encoded by U9I_RS04310 or (U9I_RS04310 and unknown gene).
- ATP [cytosol] + Gemcitabine [extracellular space] + Water [cytosol] → ADP [cytosol] + Gemcitabine [cytosol] + proton [cytosol] + hydrogenphosphate [cytosol]. Gemcitabine (2,2-difluorodeoxycytidine) Purine nucleoside ABC transporter, no gene assigned.
- 2,2-Difluorodeoxyuridine [cytosol] → 2,2-Difluorodeoxyuridine [extracellular space]. 2,2-Difluorodeoxyuridine export, no gene assigned.
- L-dopa [extracellular space] + Dopamine [cytosol] ⇌ L-dopa [cytosol] + Dopamine [extracellular space]. L-Dopa/Dopamine antiport, encoded by 1158543.3.431.peg.
- L-dopa [extracellular space] + Dopamine [cytosol] + proton [cytosol] + Sodium [extracellular space] ⇌ L-dopa [cytosol] + Dopamine [extracellular space] + proton [extracellular space] + Sodium [cytosol]. L-Dopa/Dopamine antiport via Na+ and proton, encoded by 1158543.3.430.peg.
- ATP [cytosol] + 2-deoxy-D-ribose [extracellular space] + Water [cytosol] → ADP [cytosol] + 2-deoxy-D-ribose [cytosol] + proton [cytosol] + hydrogenphosphate [cytosol]. Deoxyribose transport via ABC system, encoded by unknown genes and U9I_RS03415.
- proton [extracellular space] + D-serine [extracellular space] ⇌ proton [cytosol] + D-serine [cytosol]. d_Serine transport via proton symport, encoded by U9I_RS04310.
- proton [extracellular space] + D-lactate [extracellular space] ⇌ proton [cytosol] + D-lactate [cytosol]. D-Lactate Transport via Proton Symport, no gene assigned.
- Ethanol [extracellular space] + proton [extracellular space] ⇌ Ethanol [cytosol] + proton [cytosol]. ethanol reversible transport via proton symport, no gene assigned.
- ATP [cytosol] + Fe2+ [extracellular space] + Water [cytosol] → ADP [cytosol] + Fe2+ [cytosol] + proton [cytosol] + hydrogenphosphate [cytosol]. iron (II) transport via ABC system, encoded by U9I_RS15185.
- ATP [cytosol] + Fe3+ [extracellular space] + Water [cytosol] → ADP [cytosol] + Fe3+ [cytosol] + proton [cytosol] + hydrogenphosphate [cytosol]. iron (III) transport via ABC system (EC 3.6.3.30), no gene assigned.
- ATP [cytosol] + Ferrichrome [extracellular space] + Water [cytosol] → ADP [cytosol] + Ferrichrome [cytosol] + proton [cytosol] + hydrogenphosphate [cytosol]. Ferrichrome transport via ABC module, encoded by U9I_RS04515 and U9I_RS04500 and U9I_RS04505.
- Formate [extracellular space] + proton [extracellular space] ⇌ Formate [cytosol] + proton [cytosol]. formate transport in via proton symport, encoded by U9I_RS04405.
- D-Fructose [extracellular space] + Phosphoenolpyruvate [cytosol] → D-Fructose 1-phosphate [cytosol] + Pyruvate [cytosol]. D-fructose transport via PEP:Pyr PTS, encoded by (U9I_RS09095 or U9I_RS13335) and U9I_RS12255 and (U9I_RS13335 or U9I_RS13340 or U9I_RS09095) and (U9I_RS09095 or U9I_RS13335) and unknown gene.
- D-Fructose [extracellular space] ⇌ D-Fructose [cytosol]. Transport of D-Fructose via Uniport, no gene assigned.
- galactitol [extracellular space] + Phosphoenolpyruvate [cytosol] → Galactitol 1-phosphate [cytosol] + Pyruvate [cytosol]. Galactitol transport via PEP:Pyr PTS, encoded by U9I_RS06455 and unknown gene and U9I_RS12255 and U9I_RS06450 and U9I_RS06440.
- ATP [cytosol] + D-Galactose [extracellular space] + Water [cytosol] → ADP [cytosol] + D-Galactose [cytosol] + proton [cytosol] + hydrogenphosphate [cytosol]. D-galactose transport via ABC system (EC 3.6.3.17), no gene assigned.
- D-Galactose [extracellular space] ⇌ D-Galactose [cytosol]. Galactose Transport (Uniport), no gene assigned.
- D-Galactose [extracellular space] + 2 proton [extracellular space] → D-Galactose [cytosol] + 2 proton [cytosol]. D-Galactose Transport via Proton Symport, encoded by U9I_RS15380.
- D-Glucosamine [extracellular space] + Phosphoenolpyruvate [cytosol] → D-Glucosamine 6-phosphate [cytosol] + Pyruvate [cytosol]. D-glucosamine transport via PEP:Pyr PTS, encoded by unknown gene and U9I_RS12255.
- ATP [cytosol] + gamma-butyrobetaine [extracellular space] + Water [cytosol] → ADP [cytosol] + gamma-butyrobetaine [cytosol] + proton [cytosol] + hydrogenphosphate [cytosol]. gbbtn[c] ABC transport, encoded by U9I_RS15205 and U9I_RS15205 and U9I_RS15200.
- ATP [cytosol] + D-glucose [extracellular space] + Water [cytosol] → ADP [cytosol] + D-glucose [cytosol] + proton [cytosol] + hydrogenphosphate [cytosol]. D-glucose transport via ABC system (EC 3.6.3.17), encoded by (U9I_RS16495 and U9I_RS16500 and U9I_RS16505) or U9I_RS15745.
- D-glucose [extracellular space] + Phosphoenolpyruvate [cytosol] → D-Glucose 6-phosphate [cytosol] + Pyruvate [cytosol]. D-glucose transport via PEP:Pyr PTS, encoded by (U9I_RS12255 and unknown genes or (U9I_RS03575 and U9I_RS03575).
- ATP [cytosol] + L-glutamine [extracellular space] + Water [cytosol] → ADP [cytosol] + L-glutamine [cytosol] + proton [cytosol] + hydrogenphosphate [cytosol]. L-glutamine transport via ABC system (EC 3.6.3.21), encoded by U9I_RS09265 and unknown gene and U9I_RS07570.
- 4-Aminobutanoate [cytosol] + L-glutamate [extracellular space] ⇌ 4-Aminobutanoate [extracellular space] + L-glutamate [cytosol]. 4-aminobutyrate/glutamate antiport, encoded by U9I_RS08440.
- ATP [cytosol] + Glycyl-L-asparagine [extracellular space] + Water [cytosol] → ADP [cytosol] + Glycyl-L-asparagine [cytosol] + proton [cytosol] + hydrogenphosphate [cytosol]. Glycyl-L-asparagine transport via ABC system, encoded by (U9I_RS04565 or U9I_RS15695) or (U9I_RS15685 or U9I_RS04555) or (U9I_RS15690 or U9I_RS04570) or (U9I_RS15670 or U9I_RS04550 or U9I_RS16055).
- ATP [cytosol] + Glycyl-L-aspartate [extracellular space] + Water [cytosol] → ADP [cytosol] + Glycyl-L-aspartate [cytosol] + proton [cytosol] + hydrogenphosphate [cytosol]. Glycyl-L-aspartate transport via ABC system, encoded by (U9I_RS15695 or U9I_RS04565) or (U9I_RS15685 or U9I_RS04555) or (U9I_RS15690 or U9I_RS04570) or (U9I_RS15670 or U9I_RS04550 or U9I_RS16055).
- ATP [cytosol] + glycine betaine [extracellular space] + Water [cytosol] → ADP [cytosol] + glycine betaine [cytosol] + proton [cytosol] + hydrogenphosphate [cytosol]. Glycine betaine transport via ABC system, encoded by (U9I_RS15205 and U9I_RS15200 and U9I_RS15205) or U9I_RS06970 or U9I_RS06965 or U9I_RS15200.
- ATP [cytosol] + Gly-Cys [extracellular space] + Water [cytosol] → ADP [cytosol] + Gly-Cys [cytosol] + proton [cytosol] + hydrogenphosphate [cytosol]. Gly-Cys ABC transporter, encoded by (U9I_RS04565 or U9I_RS15695) or (U9I_RS15685 or U9I_RS04555) or (U9I_RS15690 or U9I_RS04570) or (U9I_RS15670 or U9I_RS04550 or U9I_RS16055).
- Glycerol [cytosol] ⇌ Glycerol [extracellular space]. Glycerol Transport via Channel, encoded by U9I_RS03735 or U9I_RS04450.
- ATP [cytosol] + Glycyl-L-glutamine [extracellular space] + Water [cytosol] → ADP [cytosol] + Glycyl-L-glutamine [cytosol] + proton [cytosol] + hydrogenphosphate [cytosol]. Glycyl-L-glutamine transport via ABC system, encoded by (U9I_RS04565 or U9I_RS15695) or (U9I_RS15685 or U9I_RS04555) or (U9I_RS15690 or U9I_RS04570) or (U9I_RS04550 or U9I_RS16055 or U9I_RS15670).
- ATP [cytosol] + Glycyl-L-glutamate [extracellular space] + Water [cytosol] → ADP [cytosol] + Glycyl-L-glutamate [cytosol] + proton [cytosol] + hydrogenphosphate [cytosol]. Glycyl-L-glutamate transport via ABC system, encoded by (U9I_RS04565 or U9I_RS15695) or (U9I_RS04555 or U9I_RS15685) or (U9I_RS15690 or U9I_RS04570) or (U9I_RS15670 or U9I_RS16055 or U9I_RS04550).
- Glycylleucine [extracellular space] + proton [extracellular space] → Glycylleucine [cytosol] + proton [cytosol]. Transport of Glycylleucine by the Apical Pept1 Amino Acid Transporters, encoded by (U9I_RS15695 or U9I_RS04565) or (U9I_RS15685 or U9I_RS04555) or (U9I_RS04570 or U9I_RS15690) or (U9I_RS16055 or U9I_RS04550 or U9I_RS15670).
- ATP [cytosol] + Glycyl-L-methionine [extracellular space] + Water [cytosol] → ADP [cytosol] + Glycyl-L-methionine [cytosol] + proton [cytosol] + hydrogenphosphate [cytosol]. Glycyl-L-methionine transport via ABC system, encoded by (U9I_RS15695 or U9I_RS04565) or (U9I_RS04555 or U9I_RS15685) or (U9I_RS04570 or U9I_RS15690) or (U9I_RS04550 or U9I_RS16055 or U9I_RS15670).
- ATP [cytosol] + Glycylphenylalanine [extracellular space] + Water [cytosol] → ADP [cytosol] + Glycylphenylalanine [cytosol] + proton [cytosol] + hydrogenphosphate [cytosol]. Glycyl-L-phenylalanine transport via ABC system, encoded by (U9I_RS15695 or U9I_RS04565) or (U9I_RS04555 or U9I_RS15685) or (U9I_RS15690 or U9I_RS04570) or (U9I_RS15670 or U9I_RS16055 or U9I_RS04550).
- ATP [cytosol] + Glycylproline [extracellular space] + Water [cytosol] → ADP [cytosol] + Glycylproline [cytosol] + proton [cytosol] + hydrogenphosphate [cytosol]. Glycyl-L-proline transport via ABC system, encoded by (U9I_RS15695 or U9I_RS04565) or (U9I_RS15685 or U9I_RS04555) or (U9I_RS15690 or U9I_RS04570) or (U9I_RS16055 or U9I_RS04550 or U9I_RS15670).
- ATP [cytosol] + Glycyl-L-tyrosine [extracellular space] + Water [cytosol] → ADP [cytosol] + Glycyl-L-tyrosine [cytosol] + proton [cytosol] + hydrogenphosphate [cytosol]. Glycyl-L-tyrosine transport via ABC system, encoded by (U9I_RS04565 or U9I_RS15695) or (U9I_RS04555 or U9I_RS15685) or (U9I_RS15690 or U9I_RS04570) or (U9I_RS04550 or U9I_RS16055 or U9I_RS15670).
- Glycine [extracellular space] + proton [extracellular space] ⇌ Glycine [cytosol] + proton [cytosol]. Glycine Reversible Transport via Proton Symport, encoded by 1158543.3.2533_7.peg or 1158543.3.576_7.peg.
- Water [extracellular space] ⇌ Water [cytosol]. H2O Transport via Diffusion, no gene assigned.
- ATP [cytosol] + Water [cytosol] + Protoheme [extracellular space] → ADP [cytosol] + proton [cytosol] + Protoheme [cytosol] + hydrogenphosphate [cytosol]. Heme transport via ABC system (EC 3.6.3.41), no gene assigned.
- ATP [cytosol] + Water [cytosol] + Hg2+ [cytosol] → ADP [cytosol] + proton [cytosol] + Hg2+ [extracellular space] + hydrogenphosphate [cytosol]. Mercury (Hg+2) ABC transporter, encoded by U9I_RS10335 or U9I_RS12110 or U9I_RS10300 or U9I_RS07400 or U9I_RS10305.
- L-histidine [cytosol] ⇌ L-histidine [extracellular space]. Transport of L-Histidine by Y+ Transporter, encoded by 1158543.3.2690_16.peg.
- 4-Amino-5-hydroxymethyl-2-methylpyrimidine [extracellular space] + ATP [cytosol] + Water [cytosol] → 4-Amino-5-hydroxymethyl-2-methylpyrimidine [cytosol] + ADP [cytosol] + proton [cytosol] + hydrogenphosphate [cytosol]. Hydroxymethylpyrimidine transport via ABC, encoded by 1158543.3.1372.peg.
- Hypoxanthine [extracellular space] ⇌ Hypoxanthine [cytosol]. Hypoxanthine Transport, encoded by U9I_RS12075 or U9I_RS03780.
- proton [extracellular space] + L-isoleucine [extracellular space] ⇌ proton [cytosol] + L-isoleucine [cytosol]. L-isoleucine reversible transport via proton symport, encoded by U9I_RS04320 or U9I_RS10645.
- L-isoleucine [extracellular space] + Sodium [extracellular space] → L-isoleucine [cytosol] + Sodium [cytosol]. Transport of L-Isoleucine  via Sodium Symport, encoded by 1158543.3.578_27.peg.
- proton [extracellular space] + Lactulose [extracellular space] ⇌ proton [cytosol] + Lactulose [cytosol]. Lactulose transport via proton symport, no gene assigned.
- Lactose [extracellular space] + Phosphoenolpyruvate [cytosol] → Lactose 6-phosphate [cytosol] + Pyruvate [cytosol]. Lactose transport via PEP:Pyr PTS (EC 2.8.3.1), encoded by U9I_RS04925 or U9I_RS04930 or U9I_RS04925.
- ATP [cytosol] + Water [cytosol] + Lactose [extracellular space] → ADP [cytosol] + proton [cytosol] + Lactose [cytosol] + hydrogenphosphate [cytosol]. lactose transport via ABC system (import), encoded by unknown genes and U9I_RS14285.
- proton [extracellular space] + L-leucine [extracellular space] ⇌ proton [cytosol] + L-leucine [cytosol]. L-leucine reversible transport via proton symport, encoded by U9I_RS04320 or U9I_RS10645.
- L-leucine [extracellular space] + Sodium [extracellular space] → L-leucine [cytosol] + Sodium [cytosol]. Transport of L-Leucine via Sodium Symport, encoded by 1158543.3.578_27.peg.
- proton [extracellular space] + L-lysine [extracellular space] ⇌ proton [cytosol] + L-lysine [cytosol]. L-lysine reversible transport via proton symport, encoded by 1158543.3.574_23_24.peg or 1158543.3.574_23_24.peg or 1158543.3.575_28.peg.
- proton [extracellular space] + L-lactate [extracellular space] ⇌ proton [cytosol] + L-lactate [cytosol]. L-Lactate Reversible Transport via Proton Symport, no gene assigned.
- ATP [cytosol] + Water [cytosol] + Maltohexaose [extracellular space] → ADP [cytosol] + proton [cytosol] + Maltohexaose [cytosol] + hydrogenphosphate [cytosol]. maltohexaose transport via ABC system, encoded by (U9I_RS08295 or U9I_RS17190 or U9I_RS17185) or (U9I_RS08290 or U9I_RS15355) or U9I_RS08300.
- ATP [cytosol] + Water [cytosol] + maltotriose [extracellular space] → ADP [cytosol] + proton [cytosol] + maltotriose [cytosol] + hydrogenphosphate [cytosol]. Maltotriose transport via ABC system (EC 3.6.3), encoded by U9I_RS08300 and unknown gene and (U9I_RS08290 or U9I_RS15355) and (U9I_RS08295 or U9I_RS17190 or U9I_RS17185).
- ATP [cytosol] + Water [cytosol] + Maltose [extracellular space] → ADP [cytosol] + proton [cytosol] + Maltose [cytosol] + hydrogenphosphate [cytosol]. maltose transport via ABC system (EC 3.6.3.19), encoded by (U9I_RS16495 and U9I_RS16505 and U9I_RS16500) or U9I_RS15745 or (unknown gene and U9I_RS14285 and unknown gene) or ((U9I_RS17190 or U9I_RS17185 or U9I_RS08295) and (U9I_RS15355 or U9I_RS08290) and U9I_RS08300).
- Maltose [extracellular space] + Phosphoenolpyruvate [cytosol] → Maltose 6-phosphate [cytosol] + Pyruvate [cytosol]. maltose transport via PEP:Pyr PTS, encoded by U9I_RS12255 and U9I_RS03575 and U9I_RS03575 and unknown gene.
- ATP [cytosol] + Water [cytosol] + mannotriose (beta-1,4) [extracellular space] → ADP [cytosol] + proton [cytosol] + mannotriose (beta-1,4) [cytosol] + hydrogenphosphate [cytosol]. mannotriose transport via ABC transporter, no gene assigned.
- ATP [cytosol] + Water [cytosol] + D-Mannose [extracellular space] → ADP [cytosol] + proton [cytosol] + D-Mannose [cytosol] + hydrogenphosphate [cytosol]. mannose transport via ABC transporter, no gene assigned.
- D-Mannose [extracellular space] + Phosphoenolpyruvate [cytosol] → D-Mannose 6-phosphate [cytosol] + Pyruvate [cytosol]. D-mannose transport via PEP:Pyr PTS, encoded by (U9I_RS09940 or U9I_RS13435 or U9I_RS15795 or U9I_RS13105) or ((U9I_RS13110 or U9I_RS15790 or U9I_RS13440) and U9I_RS12255 and (U9I_RS13115 or U9I_RS13445 or U9I_RS13120 or U9I_RS09935 or U9I_RS15785) and unknown gene and (U9I_RS15780 or U9I_RS13115)).
- ATP [cytosol] + Water [cytosol] + L-methionyl-L-alanine [extracellular space] → ADP [cytosol] + proton [cytosol] + L-methionyl-L-alanine [cytosol] + hydrogenphosphate [cytosol]. L-methionyl-L-alanine transport via ABC system, encoded by (U9I_RS04565 or U9I_RS15695) or (U9I_RS04555 or U9I_RS15685) or (U9I_RS04570 or U9I_RS15690) or (U9I_RS15670 or U9I_RS04550 or U9I_RS16055).
- ATP [cytosol] + Water [cytosol] + D-Methionine [extracellular space] → ADP [cytosol] + proton [cytosol] + D-Methionine [cytosol] + hydrogenphosphate [cytosol]. D-methionine transport via ABC system, encoded by unknown gene and (U9I_RS13725 or U9I_RS14075) and (U9I_RS13720 or U9I_RS14070).
- ATP [cytosol] + Water [cytosol] + L-Methionine Sulfoxide [extracellular space] → ADP [cytosol] + proton [cytosol] + L-Methionine Sulfoxide [cytosol] + hydrogenphosphate [cytosol]. L-methionine S-oxide transport via ABC system, encoded by unknown gene and (U9I_RS14070 or U9I_RS13720) and (U9I_RS14075 or U9I_RS13725).
- ATP [cytosol] + Water [cytosol] + L-methionine-R-sulfoxide [extracellular space] → ADP [cytosol] + proton [cytosol] + L-methionine-R-sulfoxide [cytosol] + hydrogenphosphate [cytosol]. L-methionine R-oxide transport via ABC system, encoded by (U9I_RS14070 or U9I_RS13720) and (U9I_RS13725 or U9I_RS14075) and unknown gene.
- ATP [cytosol] + Water [cytosol] + L-methionine [extracellular space] → ADP [cytosol] + proton [cytosol] + L-methionine [cytosol] + hydrogenphosphate [cytosol]. L-methionine transport via ABC system, encoded by 1158543.3.2539_25.peg or 1158543.3.2540_24.peg or 1158543.3.2541_23.peg or 1158543.3.2613_25.peg or 1158543.3.2614_24.peg or 1158543.3.2615_23.peg or 1158543.3.770_23.peg.
- Menaquinone 8 [cytosol] ⇌ Menaquinone 8 [extracellular space]. Menaquinone Secretion/ Uptake (Menaquinone 8), no gene assigned.
- D-Mannitol [extracellular space] + Phosphoenolpyruvate [cytosol] → D-Mannitol 1-phosphate [cytosol] + Pyruvate [cytosol]. mannitol transport via PEP:Pyr PTS, encoded by (U9I_RS15485 or U9I_RS15505) and (U9I_RS15500 or U9I_RS15475) and U9I_RS12255 and (U9I_RS15475 or U9I_RS15500) and unknown gene.
- ATP [cytosol] + Water [cytosol] + Mn2+ [extracellular space] → ADP [cytosol] + proton [cytosol] + Mn2+ [cytosol] + hydrogenphosphate [cytosol]. manganese transport via ABC system (EC 3.6.3.35), encoded by (U9I_RS14415 or U9I_RS05375) and (U9I_RS05380 or U9I_RS14410) and (U9I_RS14420 or U9I_RS05365) and unknown gene.
- proton [extracellular space] + Mn2+ [extracellular space] → proton [cytosol] + Mn2+ [cytosol]. manganese transport in via proton symport, encoded by U9I_RS10725.
- Menaquinone 7 [cytosol] → Menaquinone 7 [extracellular space]. Menaquinone 7 secretion, no gene assigned.
- ATP [cytosol] + Water [cytosol] + Nicotinate [extracellular space] → ADP [cytosol] + proton [cytosol] + Nicotinate [cytosol] + hydrogenphosphate [cytosol]. Nicotinic acid transport in via ABC transporter, encoded by 1158543.3.227.peg.
- proton [extracellular space] + Sodium [cytosol] ⇌ proton [cytosol] + Sodium [extracellular space]. Sodium Proton Antiporter (H:Na Is 1:1), encoded by (U9I_RS08385 or U9I_RS06760) or ((U9I_RS06760 or U9I_RS08385) and unknown gene).
- Ammonium [extracellular space] ⇌ Ammonium [cytosol]. Transport of Ammonium ion (EC 3.2.1.18), no gene assigned.
- O2 [extracellular space] → O2 [cytosol]. O2 transport in via diffusion, no gene assigned.
- ATP [cytosol] + Water [cytosol] + Lead [cytosol] → ADP [cytosol] + proton [cytosol] + Lead [extracellular space] + hydrogenphosphate [cytosol]. Lead (Pb+2) ABC transporter, encoded by U9I_RS10300 or U9I_RS12110 or U9I_RS10335 or U9I_RS10305 or U9I_RS07400.
- ATP [cytosol] + Water [cytosol] + hydrogenphosphate [extracellular space] → ADP [cytosol] + proton [cytosol] + 2 hydrogenphosphate [cytosol]. phosphate transport via ABC system (EC 3.6.3.27), encoded by (U9I_RS10835 or U9I_RS10200) and (U9I_RS10815 or U9I_RS10820) and U9I_RS10830 and U9I_RS10825.
- ATP [cytosol] + Water [cytosol] + (R)-Pantothenate [extracellular space] → ADP [cytosol] + proton [cytosol] + hydrogenphosphate [cytosol] + (R)-Pantothenate [cytosol]. Pantothenate transport via ECF transporter, encoded by 1158543.3.1308.peg or 1158543.3.2490.peg.
- ATP [cytosol] + Water [cytosol] + L-proline [extracellular space] → ADP [cytosol] + proton [cytosol] + hydrogenphosphate [cytosol] + L-proline [cytosol]. L-proline transport via ABC system, encoded by U9I_RS06970 or U9I_RS06965.
- ATP [cytosol] + Water [cytosol] + Putrescine [extracellular space] → ADP [cytosol] + proton [cytosol] + hydrogenphosphate [cytosol] + Putrescine [cytosol]. Putrescine-ABC transport (EC 3.6.3.31), encoded by U9I_RS13470 and U9I_RS13465 and unknown gene and U9I_RS13460 and unknown gene and U9I_RS13475 and unknown gene.
- ATP [cytosol] + Water [cytosol] + Ubiquinone-8 [extracellular space] → ADP [cytosol] + proton [cytosol] + hydrogenphosphate [cytosol] + Ubiquinone-8 [cytosol]. Ubiquinone-8 uptake via ABC transporter, no gene assigned.
- proton [extracellular space] + Riboflavin [extracellular space] ⇌ proton [cytosol] + Riboflavin [cytosol]. riboflavin transport in via proton symport reversible, encoded by U9I_RS06660.
- ATP [cytosol] + Water [cytosol] + Riboflavin [extracellular space] → ADP [cytosol] + proton [cytosol] + hydrogenphosphate [cytosol] + Riboflavin [cytosol]. Riboflavin Transport (ATP Dependent), encoded by 1158543.3.1062.peg.
- Phosphoenolpyruvate [cytosol] + Salicin [extracellular space] → Pyruvate [cytosol] + Salicin 6-phosphate [cytosol]. salicin transport via PEP:Pyr PTS, encoded by unknown gene and (U9I_RS10700 or U9I_RS13820) and (U9I_RS10700 or U9I_RS13820) and (U9I_RS10700 or U9I_RS13820) and U9I_RS12255.
- Phosphoenolpyruvate [cytosol] + D-glucitol [extracellular space] → Pyruvate [cytosol] + D-Sorbitol 6-phosphate [cytosol]. D sorbitol transport via PEPPyr PTS, encoded by U9I_RS08715 and U9I_RS12255 and U9I_RS08720 and (U9I_RS15425 or U9I_RS08705) and unknown gene.
- proton [extracellular space] + L-serine [extracellular space] ⇌ proton [cytosol] + L-serine [cytosol]. L-serine reversible transport via proton symport, encoded by U9I_RS04310.
- ATP [cytosol] + Water [cytosol] + Siroheme [extracellular space] → ADP [cytosol] + proton [cytosol] + hydrogenphosphate [cytosol] + Siroheme [cytosol]. Siroheme transport via ABC system, no gene assigned.
- proton [extracellular space] + sulfate [extracellular space] ⇌ proton [cytosol] + sulfate [cytosol]. sulfate transport in via proton symport, encoded by U9I_RS13150.
- ATP [cytosol] + Water [cytosol] + Spermidine [extracellular space] → ADP [cytosol] + proton [cytosol] + hydrogenphosphate [cytosol] + Spermidine [cytosol]. spermidine transport via ABC system (EC 3.6.3.31), encoded by U9I_RS13470 and unknown gene and U9I_RS13465 and U9I_RS13460 and unknown genes and U9I_RS13475.
- proton [extracellular space] + Succinate [extracellular space] ⇌ proton [cytosol] + Succinate [cytosol]. succinate transport via proton symport, no gene assigned.
- Phosphoenolpyruvate [cytosol] + Sucrose [extracellular space] → Pyruvate [cytosol] + Sucrose 6-phosphate [cytosol]. sucrose transport via PEP:Pyr PTS (EC 2.7.1.69), encoded by unknown gene and U9I_RS12255 and (U9I_RS13660 or U9I_RS09965) and (U9I_RS13660 or U9I_RS09965).
- ATP [cytosol] + Water [cytosol] + Thiamin [extracellular space] → ADP [cytosol] + proton [cytosol] + hydrogenphosphate [cytosol] + Thiamin [cytosol]. thiamine transport via ABC system, encoded by 1158543.3.1127_24.peg or 1158543.3.1128_23.peg or 1158543.3.1129_25.peg.
- proton [extracellular space] + L-threonine [extracellular space] ⇌ proton [cytosol] + L-threonine [cytosol]. L-threonine reversible transport via proton symport, no gene assigned.
- Phosphoenolpyruvate [cytosol] + Trehalose [extracellular space] → Pyruvate [cytosol] + alpha,alpha-Trehalose 6-phosphate [cytosol]. trehalose transport via PEP:Pyr PTS (EC 2.7.1.69), encoded by U9I_RS04365 and unknown gene and U9I_RS04365 and U9I_RS12255.
- proton [extracellular space] + L-tryptophan [extracellular space] ⇌ proton [cytosol] + L-tryptophan [cytosol]. L-tryptophan reversible transport via proton symport, no gene assigned.
- proton [extracellular space] + Tyramine [extracellular space] ⇌ proton [cytosol] + Tyramine [cytosol]. Tyramine transport in via proton symport reversible, no gene assigned.
- proton [extracellular space] + L-tyrosine [extracellular space] ⇌ proton [cytosol] + L-tyrosine [cytosol]. L-tyrosine reversible transport via proton symport, encoded by 1158543.3.431.peg.
- proton [extracellular space] + uracil [extracellular space] → proton [cytosol] + uracil [cytosol]. uracil transport in via proton symport, encoded by U9I_RS07905.
- proton [extracellular space] + L-valine [extracellular space] ⇌ proton [cytosol] + L-valine [cytosol]. L-valine reversible transport via proton symport, encoded by U9I_RS04320 or U9I_RS10645.
- Sodium [extracellular space] + L-valine [extracellular space] → Sodium [cytosol] + L-valine [cytosol]. L-Valine Transport in via Sodium Symport, encoded by 1158543.3.578_27.peg.
- proton [extracellular space] + Xanthine [extracellular space] → proton [cytosol] + Xanthine [cytosol]. xanthine transport in via proton symport, encoded by 1158543.3.1162.peg.
- aldehydo-D-xylose [extracellular space] ⇌ aldehydo-D-xylose [cytosol]. D-Xylose Reversible Transport, encoded by U9I_RS15380.
- Chloride [extracellular space] ⇌ Chloride [cytosol]. Major Facilitator(MFS) TCDB:2.A.1.14.6, encoded by U9I_RS10405.
- 7-Aminoclonazepam [extracellular space] ⇌ 7-Aminoclonazepam [cytosol]. 7-Aminoclonazepam transport, reversible, hypothetical reaction, no gene assigned.
- 7-Amino Nitrozepam [extracellular space] ⇌ 7-Amino Nitrozepam [cytosol]. 7-Amino Nitrozepam transport, reversible, hypothetical reaction, no gene assigned.
- Chloramphenicol [extracellular space] ⇌ Chloramphenicol [cytosol]. Chloramphenicol transport, reversible, hypothetical reaction, no gene assigned.
- Clonazepam [extracellular space] ⇌ Clonazepam [cytosol]. Clonazepam transport, reversible, hypothetical reaction, no gene assigned.
- 1,4-Dihydroxy-2-naphthoate [extracellular space] ⇌ 1,4-Dihydroxy-2-naphthoate [cytosol]. Transport of 1,4-Dihydroxy-2-naphthoate, hypothetical reaction, no gene assigned.
- Nitrosochloramphenicol [extracellular space] ⇌ Nitrosochloramphenicol [cytosol]. Nitrosochloramphenicol transport, reversible, hypothetical reaction, no gene assigned.
- Nitrazepam, Benzalin, Neozepam [extracellular space] ⇌ Nitrazepam, Benzalin, Neozepam [cytosol]. Nitrazepam transport, reversible, hypothetical reaction, no gene assigned.
- ATP [cytosol] + Cu2+ [extracellular space] + Water [cytosol] → ADP [cytosol] + Cu2+ [cytosol] + proton [cytosol] + hydrogenphosphate [cytosol]. Copper transport via ABC system (EC 3.6.3.4), encoded by U9I_RS12110 or U9I_RS10335 or U9I_RS10300 or U9I_RS10305 or U9I_RS07400.
- ATP [cytosol] + Cu2+ [cytosol] + Water [cytosol] → ADP [cytosol] + Cu2+ [extracellular space] + proton [cytosol] + hydrogenphosphate [cytosol]. Copper export via ATPase (EC 3.6.3, 3.6.3.4), encoded by U9I_RS10335 or U9I_RS12110 or U9I_RS10300 or U9I_RS07400 or U9I_RS10305.
- ATP [cytosol] + Folate [cytosol] + Water [cytosol] → ADP [cytosol] + Folate [extracellular space] + proton [cytosol] + hydrogenphosphate [cytosol]. Folate Transport by ABCa11, encoded by 1158543.3.1094_25.peg or 1158543.3.230_25.peg or 1158543.3.649_26.peg or 1158543.3.650_27.peg or 1158543.3.651_27.peg.
- Folate [extracellular space] + proton [extracellular space] ⇌ Folate [cytosol] + proton [cytosol]. Folate Transport via Proton Symport, no gene assigned.
- ATP [cytosol] + Water [cytosol] + magnesium [extracellular space] → ADP [cytosol] + proton [cytosol] + magnesium [cytosol] + hydrogenphosphate [cytosol]. magnesium transport via ABC system (EC 3.6.3.2), no gene assigned.
- magnesium [cytosol] ⇌ magnesium [extracellular space]. magnesium transport in/out via permease (no H+), encoded by U9I_RS13035.
- ATP [cytosol] + Water [cytosol] + D-ribose [cytosol] → ADP [cytosol] + proton [cytosol] + hydrogenphosphate [cytosol] + D-ribose [extracellular space]. D-ribose transport out via ABC system, encoded by unknown gene and U9I_RS03415 and unknown genes.
- ATP [cytosol] + Water [cytosol] + D-ribose [extracellular space] → ADP [cytosol] + proton [cytosol] + hydrogenphosphate [cytosol] + D-ribose [cytosol]. D-ribose transport via ABC system (EC 3.6.3.17), encoded by unknown genes and U9I_RS03415 and unknown gene.

Subsystem: Transport, extracellular